One subsystem of 1407462.3 (emmamglass/PATHGENN), a genome-scale metabolic model of Helicobacter pylori BM012A: 6 reactions and 6 genes.
The model file names no subsystems; reactions are grouped by the subsystem or pathway that their identifiers have in BiGG, VMH, KEGG or MetaCyc, so a group may be only a fragment of its pathway.
Identifiers like crx:CRECT_1183 are KEGG genes, often of other species, which seem to stand in for this genome's matching genes.

1. 2-hydroxy-6-ketononotrienedioate hydrolase, EC 3.7.1.-, 3.7.1.14
   2-Hydroxy-6-ketononatrienedioate + H2O -> Oxopent-4-enoate + H+ + Fumarate  (cytosol)
   Genes: crx:CRECT_1183

2. 2-oxopent-4-enoate hydratase, EC 4.2.1.80
   Oxopent-4-enoate + H2O <-> 4-Hydroxy-2-oxovalerate  (cytosol)
   Genes: ebw:BWG_0239

3. 2-Hydroxy-6-Oxonona-2,4-Diene-1,9-Dioate Succinylhydrolase, EC 3.7.1.-, 3.7.1.14
   2-Hydroxy-6-oxonona-2,4-diene-1,9-dioate + H2O -> Succinate + H+ + Oxopent-4-enoate  (cytosol)
   Genes: crx:CRECT_1183

4. Phenylalanine Transaminase, EC 2.6.1.1, 2.6.1.5, 2.6.1.57
   L-Glutamate + Phenylpyruvate <-> 2-Oxoglutarate + L-Phenylalanine  (cytosol)
   Genes: heb:U063_0977

5. 2-phenylacetamide amidohydrolase, EC 3.5.1.4
   2-Phenylacetamide + H2O + H+ <-> NH3 + PACT  (cytosol)
   Genes: hpa:HPAG1_0296

6. Phenylacetate-Coa Ligase, EC 6.2.1.30
   PACT + ATP + CoA -> Phenylacetyl-CoA + PPi + AMP + 2 H+  (cytosol)
   Genes: dalk:DSCA_28400 or dwd:DSCW_47150

Genes: crx:CRECT_1183, dalk:DSCA_28400, dwd:DSCW_47150, ebw:BWG_0239, heb:U063_0977, hpa:HPAG1_0296

Subsystem: Phenylalanine metabolism